Path2Models BMID000000140422: Tyrosine metabolism
Organism: Frateuria aurantia (strain ATCC 33424 / DSM 6220 / NBRC 3245 / NCIMB 13370)
17 reactions and 17 genes.
The model assigns no subsystems; reactions are grouped by the KEGG pathway of their KEGG reaction, so a group may be only a fragment of its pathway. Arrows are two-way because the pipeline did not curate directions.

reaction | equation | compartment | EC | gene rule | PMID
Succinate-semialdehyde:NADP+ oxidoreductase | 2 H(+) + succinate(2-) + NADPH <-> 4-oxobutanoate + H2O + NADP(+) | intracellular | 1.2.1.16, 1.2.1.79 | Fraau_1624 or Fraau_3116 | -
5-carboxymethyl-2-hydroxymuconic-semialdehyde:NADP+ oxidoreductase | H(+) + H(+) + (3E)-5-oxopent-3-ene-1,2,5-tricarboxylate + NADPH <-> 5-Carboxymethyl-2-hydroxymuconic semialdehyde + H2O + NADP(+) | intracellular | 1.1.1.312, 1.2.1.45 | Fraau_1723 | -
3,4-Dihydroxyphenylacetate:oxygen 2,3-oxidoreductase (decyclizing) | H(+) + 5-Carboxymethyl-2-hydroxymuconic semialdehyde <-> dioxygen + (3,4-dihydroxyphenyl)acetate | intracellular | 1.13.11.15 | Fraau_1722 | -
4-Hydroxyphenylpyruvate:oxygen oxidoreductase (hydroxylating,decarboxylating) | CO(2) + homogentisate <-> 3-(4-hydroxyphenyl)pyruvate + dioxygen | intracellular | 1.13.11.27 | Fraau_2143 | -
L-tyrosine:2-oxoglutarate aminotransferase | 2-oxoglutarate + L-tyrosine zwitterion <-> 3-(4-hydroxyphenyl)pyruvate + L-glutamate | intracellular | 2.6.1.1, 2.6.1.5, 2.6.1.57, 2.6.1.9 | Fraau_2636 or Fraau_1737 or Fraau_2884 or Fraau_3100 | -
L-Tyrosine:oxygen oxidoreductase (deaminating) | H(+) + H2O + dioxygen + L-tyrosine zwitterion <-> H(+) + NH4(+) + 3-(4-hydroxyphenyl)pyruvate + hydrogen peroxide | intracellular | 1.4.3.2 | Fraau_1737 or Fraau_2636 or Fraau_2884 or Fraau_3100 | -
L-tyrosine:pyruvate aminotransferase | pyruvate + L-tyrosine zwitterion <-> 3-(4-hydroxyphenyl)pyruvate + L-alanine zwitterion | intracellular | 2.6.1.58 | Fraau_1737 or Fraau_2636 or Fraau_2884 or Fraau_3100 | -
5-carboxymethyl-2-hydroxymuconic-semialdehyde:NAD+ oxidoreductase | 2 H(+) + NADH(2-) + (3E)-5-oxopent-3-ene-1,2,5-tricarboxylate <-> 5-Carboxymethyl-2-hydroxymuconic semialdehyde + H2O + NAD(+) | intracellular | 1.1.1.312, 1.2.1.45, 1.2.1.60 | Fraau_1723 | -
Succinate-semialdehyde:NAD+ oxidoreductase | 2 H(+) + NADH(2-) + succinate(2-) <-> 4-oxobutanoate + H2O + NAD(+) | intracellular | 1.2.1.16, 1.2.1.24 | Fraau_1624 or Fraau_3116 | -
3,4-dihydroxyphenylethyleneglycol:NAD+ oxidoreductase | 3,4-dihydroxyphenylethyleneglycol + NAD(+) <-> H(+) + NADH(2-) + 3,4-dihydroxymandelaldehyde | intracellular | 1.1.1.1 | Fraau_1197 or Fraau_1625 | -
4-hydroxy-2-oxo-heptandioate succinate semialdehyde-lyase (pyruvate-forming) | 4-oxobutanoate + pyruvate <-> 4-hydroxy-2-ketopimelate | intracellular | 4.1.2.-, 4.1.2.n4 | Fraau_1719 | -
R04895 | 2-oxohept-3-enedioate + H2O <-> 4-hydroxy-2-ketopimelate | intracellular | 4.2.1.- | Fraau_1720 | -
R04131 | H2O + 2-Oxohept-3-enedioate <-> 4-hydroxy-2-ketopimelate | intracellular | 4.2.1.- | Fraau_1720 | -
5-Carboxymethyl-2-hydroxymuconate delta2,delta4-2-oxo,delta3-isomerase | (3E)-5-oxopent-3-ene-1,2,5-tricarboxylate <-> 5-Carboxy-2-oxohept-3-enedioate | intracellular | 5.3.3.10 | Fraau_1721 | -
5-oxopent-3-ene-1,2,5-tricarboxylate carboxy-lyase | H(+) + 5-Carboxy-2-oxohept-3-enedioate <-> CO(2) + 2-oxohept-3-enedioate | intracellular | 4.1.1.68 | Fraau_1724 or Fraau_1725 | -
R04134 | 2-oxohept-3-enedioate <-> 2-Oxohept-3-enedioate | intracellular | 5.3.3.- | Fraau_1724 or Fraau_1725 | -
3-fumarylpyruvate fumarylhydrolase | H2O + 3-fumarylpyruvate <-> H(+) + pyruvate + fumarate(2-) | intracellular | 3.7.1.-, 3.7.1.20, 3.7.1.5 | Fraau_2753 | -